AGORA2 Helicobacter pylori HP250AFiii, a genome-scale metabolic model of Helicobacter pylori HP250AFiii: subsystems with one or two reactions
Reactions are grouped by the subsystem they have in other AGORA2 strains.

Ascorbate and aldarate metabolism
- 2-Dehydro-3-deoxy-L-pentonate -> 2,5-Dioxopentanoate + H2O in the cytoplasm. 2-Dehydro-3-deoxy-L-arabinonate hydro-lyase (EC 4.2.1.43), encoded by WP_001950250.1 or HMPREF1439_RS04580.

Benzoate degradation
- 2-Hydroxymuconate <-> 4-Oxalocrotonate in the cytoplasm. 4-oxalocrotonate tautomerase (EC 5.3.2.6), encoded by HMPREF1439_RS08810.

Butanoate metabolism
- 2-Oxoglutarate + H+ + NADH <-> 2-hydroxyglutarate + NAD+ in the cytoplasm. 2-hydroxyglutarate dehydrogenase (EC 1.1.99.2), encoded by WP_000285060.1 or HMPREF1439_RS04305.

Carbon fixation pathways in prokaryotes
- 3-hydroxypropanoyl-CoA(4-) <-> H2O + acryloyl-CoA(4-) in the cytoplasm. 3-Hydroxypropionyl-CoA hydro-lyase, encoded by HMPREF1439_RS08710 or WP_001949200.1.

Plant polysaccharide degradation
- Apigenin 7-O-beta-D-glucoside + UDP-apiose <-> Apigenin 7-O-[beta-D-apiosyl-(1->2)-beta-D-glucoside] + H+ + UDP in the cytoplasm. UDP-apiose:apigenin 7-O-beta-D-glucoside 2-O-beta-D-apiofuranosyltransferase, encoded by HMPREF1439_RS09695.

Atrazine degradation
- Biuret + H2O <-> Allophanate + Ammonium in the cytoplasm. biuret amidohydrolase, encoded by HMPREF1439_RS05735 or WP_001949865.1.
- Biuret + H2O + H+ <-> CO2 + Ammonium + Urea in the cytoplasm. Biuret amidohydrolase, encoded by HMPREF1439_RS05735 or WP_001949865.1.

Transport, extracellular
- Benzamide [extracellular] <-> Benzamide [periplasm]. Benzamide diffusion extracellular to periplasm, no gene assigned.

C5-branched dibasic acid metabolism
- (3S)-Citryl-CoA <-> Acetyl-CoA + H+ + Oxaloacetate in the cytoplasm. (3S)-citryl-CoA oxaloacetate-lyase (acetyl-CoA-forming), encoded by WP_033587475.1 or HMPREF1439_RS09635.

Squalene and cholesterol synthesis
- (R)-5-Diphosphomevalonate + ATP -> ADP + CO2 + Isopentenyl diphosphate + phosphate in the cytoplasm. Diphosphomevalonate Decarboxylase, Cytosol, encoded by WP_025448385.1.
- Farnesyl diphosphate <-> alpha-Farnesene + Diphosphate in the cytoplasm. (2E,6E)-farnesyl-diphosphate diphosphate-lyase(alpha-farnesene-forming), encoded by WP_001949142.1 or HMPREF1439_RS04135.

Methane metabolism
- alpha,beta-Dihydroxyethyl-ThDP + formaldehyde <-> glycerone + H+ + Thiamine diphosphate in the cytoplasm. alpha,beta-Dihydroxyethyl-TPP:formaldehyde glycolaldehydetransferase, encoded by WP_025448468.1.
- formaldehyde + D-xylulose 5-phosphate(2-) <-> glycerone + Glyceraldehyde 3-phosphate in the cytoplasm. D-Xylulose-5-phosphate:formaldehyde glycolaldehydetransferase, encoded by WP_025448468.1.

Bile acid metabolism
- Glycodeoxycholic Acid + H2O -> deoxycholic acid + Glycine + H+ in the periplasm. Glycodeoxycholate hydrolysis by bile salt hydrolase (EC 3.5.1.24), periplasmatic, no gene assigned.
- H2O + Taurodeoxycholic acid -> deoxycholic acid + Taurine in the periplasm. Taurodeoxycholate hydrolysis by bile salt hydrolase (EC 3.5.1.24), periplasmatic, no gene assigned.

tRNA Charging
- L-Glutamyl-tRNA(Glu) + H+ + NADPH -> L-Glutamate 1-semialdehyde + NADP+ + tRNA (Glu) in the cytoplasm. glutamyl-tRNA reductase (EC 1.2.1.70), encoded by HMPREF1439_RS09905 or WP_001949882.1.
- ATP + L-glutamate + tRNA (Glu) -> AMP + L-Glutamyl-tRNA(Glu) + Diphosphate in the cytoplasm. Glutamyl-tRNA synthetase (EC 6.1.1.17), encoded by HMPREF1439_RS08865.

Geraniol degradation
- H2O + NAD+ + trans-Citral <-> Geranic acid + 2 H+ + NADH in the cytoplasm. geranial:NAD+ oxidoreductase, encoded by HMPREF1439_RS08555 or WP_001949375.1.

Sphingolipid metabolism
- H2O + sphingomyelin betaine -> choline phosphate(1-) + N-acylsphingosine + H+ in the cytoplasm. Sphingomyelin Phosphodiesterase (EC 3.1.4.12), encoded by HMPREF1439_RS04265.

Selenoamino acid metabolism
- H2O + selenomethionine <-> 2-Oxobutanoate + Methaneselenol + Ammonium in the cytoplasm. Cystathionine Gamma-Lyase (EC 4.4.1.1), encoded by 1159067.3.1055.peg.
- Selenohomocysteine + L-serine -> H2O + Selenocystathionine in the cytoplasm. Selanocystathionine Beta-Synthase (EC 4.2.1.22), encoded by HMPREF1439_RS04250.

Taurine and hypotaurine metabolism
- L-cysteate(1-) + H+ -> CO2 + Taurine in the cytoplasm. 3-Sulfoalanine Carboxy-Lyase (EC 4.1.1.15, 4.1.1.29), encoded by HMPREF1439_RS07960 or WP_001949206.1.
- L-arginine + Taurine <-> Ornithine + Taurocyamine in the cytoplasm. L-arginine:taurine amidinotransferase, encoded by WP_001950121.1 or HMPREF1439_RS02745.

Histone phosphorylation
- Protein serine <-> [Protein]-D-serine in the cytoplasm. [Protein]-L-serine epimerase, encoded by HMPREF1439_RS04865 or WP_001949535.1.
- ATP + Protein histidine -> ADP + H+ + Protein N-pros-phosphohistidine in the cytoplasm. ATP:protein-L-histidine N(pi)-phosphotransferase, encoded by HMPREF1439_RS07260 or WP_025448430.1.

Limonene and pinene degradation
- cis-2-Methyl-5-isopropylhexa-2,5-dienal + H2O + NAD+ <-> cis-2-Methyl-5-isopropylhexa-2,5-dienoic acid + 2 H+ + NADH in the cytoplasm. cis-2-Methyl-5-isopropylhexa-2,5-dienal dehydrogenase, encoded by HMPREF1439_RS08555 or WP_001949375.1.
- H2O + NAD+ + trans-2-Methyl-5-isopropylhexa-2,5-dienal <-> 2 H+ + NADH + trans-2-Methyl-5-isopropylhexa-2,5-dienoic acid in the cytoplasm. trans-2-Methyl-5-isopropylhexa-2,5-dienal dehydrogenase, encoded by WP_001949375.1 or HMPREF1439_RS08555.

Naphthalene degradation
- 2-Methylnaphthalene + Fumarate -> Naphthyl-2-methyl-succinic acid in the cytoplasm. Spore photoproduct lyase (EC 4.1.99.-), encoded by WP_001949858.1.

Cyanoamino acid metabolism
- (Z)-Phenylacetaldehyde oxime <-> Benzyl cyanide + H2O in the cytoplasm. (Z)-phenylacetaldehyde-oxime hydro-lyase, encoded by HMPREF1439_RS06935 or WP_001949094.1.

Oxidative phosphorylation
- H2O + Diphosphate -> H+ + 2 phosphate in the cytoplasm. Inorganic Diphosphatase (EC 3.6.1.1), encoded by HMPREF1439_RS05205 or WP_001047374.1.

Isoquinoline alkaloid biosynthesis
- S-Adenosyl-L-methionine + Phospholipid olefinic fatty acid <-> S-Adenosyl-L-homocysteine + H+ + Phospholipid methylene fatty acid in the cytoplasm. S-Adenosyl-L-methionine:unsaturated-phospholipid methyltransferase, encoded by HMPREF1439_RS02685.

Others
- H2O + Trimetaphosphate <-> H+ + triphosphate(5-) in the cytoplasm. Trimetaphosphate hydrolase, encoded by WP_001949806.1.
- H2O + Peptide-L-methionine + Oxidized thioredoxin <-> Peptide-L-methionine (R)-S-oxide + Reduced thioredoxin in the cytoplasm. Peptide-methionine thioredoxin-disulfide S-oxidoreductase, encoded by HMPREF1439_RS03675.

Unassigned
- Isocitrate + NADP+ <-> oxalatosuccinate(3-) + H+ + NADPH in the cytoplasm. Isocitrate:NADP+ Oxidoreductase (Decarboxylating) Ec:1.1.1.42, encoded by HMPREF1439_RS04660.
- oxalatosuccinate(3-) + H+ -> 2-Oxoglutarate + CO2 in the cytoplasm. Oxalosuccinate:NADP+ Oxidoreductase (Decarboxylating) Ec:1.1.1.42, encoded by HMPREF1439_RS04660.

CoA catabolism
- N-[(R)-pantothenoyl]-L-cysteinate + ATP <-> N-((R)-4-Phosphopantothenoyl)-L-cysteine + ADP + H+ in the cytoplasm. ATP:Pantothenate 4-Phosphotransferase (EC 2.7.1.33), encoded by WP_001949809.1.

Bile acid synthesis
- NAD+ + 5beta-cholestane-3alpha,7alpha,26-triol <-> H+ + NADH + 3alpha,7alpha-dihydroxy-5beta-cholestan-26-al in the cytoplasm. Alcohol Dehydrogenase Bile Acid Biosynthesis, encoded by WP_025448456.1 or HMPREF1439_RS08375 or HMPREF1439_RS08730.